AGORA2 Bacillus cereus HuA2 1: N-glycan degradation
Organism: Bacillus cereus HuA2 1
5 reactions and 5 genes.

- CMP-N-acetyl-beta-neuraminate(2-) + alpha-N-acetylneuraminosyl-(2->3)-beta-D-galactosyl-(1->4)-beta-D-glucosylceramide(1-) ⇌ CMP + GD3 + proton in the cytosol. CMP-N-acetylneuraminate:alpha-N-acetylneuraminyl-2,3-beta-D-galactoside alpha-2,8-N-acetylneuraminyltransferase, encoded by IG3_RS18700.
- alpha-N-Acetylneuraminyl-2,3-beta-D-galactosyl-R + CMP-N-acetyl-beta-neuraminate(2-) ⇌ alpha-N-Acetylneuraminyl-2,8-alpha-N-acetylneuraminyl-2,3-beta-D- galactosyl-R + CMP + proton in the cytosol. CMP-N-acetylneuraminate:alpha-N-acetylneuraminyl-2,3-beta-D-galactoside alpha-2,8-N-acetylneuraminyltransferase, encoded by IG3_RS18700.
- N-acetylneuraminate + GT1b ⇌ GQ1 + Water in the cytosol. Acylneuraminyl hydrolase, encoded by IG3_RS16260 or IG3_RS12395.
- N-acetylneuraminate + D-galactosyl-N-acylsphingosine + proton ⇌ N-Acetylneuraminyl-Galactosylceramide + Water in the cytosol. Acylneuraminyl hydrolase, encoded by IG3_RS16260 or IG3_RS12395.
- ganglioside GM1 + Water ⇌ N-Acetyl-D-galactosaminyl-1,4-beta-N-acetylneuraminyl-2,3-alpha-D- galactosyl-1,4-beta-D-glucosylceramide + D-Galactose in the cytosol. D-Galactosyl-N-acetyl-D-galactosaminyl-(N-acetylneuraminyl)-D- galactosyl-D-glucosylceramide galactohydrolase, encoded by IG3_RS26480 or IG3_RS27420.